Lysine metabolism in Streptococcus agalactiae GB00300
Subsystem of AGORA2 Streptococcus agalactiae GB00300, a genome-scale metabolic model of Streptococcus agalactiae GB00300, version 2.01. It holds 5 reactions and 4 genes.

reaction | equation | compartment | EC | gene rule | PMID
Lysine biosynthesis AAA pathway 2/AcetylCoA to Lysine | N2-Acetyl-L-aminoadipyl-delta-phosphate + Nicotinamide adenine dinucleotide phosphate - reduced → N2-Acetyl-L-aminoadipate semialdehyde + Nicotinamide adenine dinucleotide phosphate + hydrogenphosphate | cytosol | - | WP_000542450.1 or SAG0324_RS113195 | -
N2-(D-1-carboxylethyl)-L-lysine:NADP+ oxidoreductase (L-lysine-forming) | Water + Lysopine + Nicotinamide adenine dinucleotide phosphate ⇌ proton + L-lysine + Nicotinamide adenine dinucleotide phosphate - reduced + Pyruvate | cytosol | - | WP_001904657.1 or SAG0324_RS114875 | -
dihydrodipicolinate synthase | L-Aspartate 4-semialdehyde + Pyruvate → 2,3-Dihydrodipicolinate + 2 Water + proton | cytosol | 4.3.3.7 | - | -
dihydrodipicolinate reductase (NADPH) | 2,3-Dihydrodipicolinate + proton + Nicotinamide adenine dinucleotide phosphate - reduced → Nicotinamide adenine dinucleotide phosphate + 2,3,4,5-Tetrahydrodipicolinate | cytosol | 1.3.1.26 | - | -
2,3,4,5-Tetrahydrodipicolinate conversion to L-2-Amino-6-oxopimelate (spontaneous) | Water + proton + 2,3,4,5-Tetrahydrodipicolinate → L-2-Amino-6-oxopimelate | cytosol | - | - | -